790 (emmaatlls/git_repository_emma): Fatty Acid Metabolism
Organism: an organism or community that the file does not name
154 reactions and 19 genes.
The model file names no subsystems; reactions are grouped by the subsystem or pathway that their identifiers have in BiGG, VMH, KEGG or MetaCyc, so a group may be only a fragment of its pathway.

- 3-Hydroxypentoyl-CoA + Nicotinamide adenine dinucleotide phosphate -> 3 Oxopentanoyl CoA + H+ + Nicotinamide adenine dinucleotide phosphate - reduced in the cytosol. 3R 3 Hydroxypentanoyl CoA reductase, encoded by COMOFD_01315.
- 3 Oxopentanoyl CoA + Coenzyme A -> Acetyl-CoA + Propanoyl-CoA in the cytosol. 3 Oxopentanoyl CoA thiolase, encoded by COMOFD_01316.
- Acetyl-CoA + 8 H+ + 3 Malonyl CoA + 6 Nicotinamide adenine dinucleotide phosphate - reduced -> 3 CO2 + 4 Coenzyme A + 2 H2O + 6 Nicotinamide adenine dinucleotide phosphate + Octanoate (n-C8:0) in the cytosol. Fatty acid synthase  n C80   lumped reaction (EC 2.3.1.85), encoded by COMOFD_02032 or (COMOFD_03547 and COMOFD_06352).
- 3 H+ + Malonyl CoA + 2 Nicotinamide adenine dinucleotide phosphate - reduced + Octanoate (n-C8:0) -> CO2 + Coenzyme A + Decanoate (n-C10:0) + H2O + 2 Nicotinamide adenine dinucleotide phosphate in the cytosol. Fatty acid synthase  n C100 (EC 2.3.1.85), encoded by COMOFD_02032 or (COMOFD_03547 and COMOFD_06352).
- Decanoate (n-C10:0) + 3 H+ + Malonyl CoA + 2 Nicotinamide adenine dinucleotide phosphate - reduced -> CO2 + Coenzyme A + Dodecanoate (n-C12:0) + H2O + 2 Nicotinamide adenine dinucleotide phosphate in the cytosol. Fatty acid synthase  n C120 (EC 2.3.1.85), encoded by COMOFD_02032 or (COMOFD_03547 and COMOFD_06352).
- Dodecanoate (n-C12:0) + 3 H+ + Malonyl CoA + 2 Nicotinamide adenine dinucleotide phosphate - reduced -> CO2 + Coenzyme A + H2O + 2 Nicotinamide adenine dinucleotide phosphate + Tetradecanoate (n-C14:0) in the cytosol. Fatty acid synthase  n C140 (EC 2.3.1.85), encoded by COMOFD_02032 or (COMOFD_03547 and COMOFD_06352).
- ATP + 7 Coenzyme A + 6 Flavin adenine dinucleotide oxidized + 6 H2O + 6 Nicotinamide adenine dinucleotide + Tetradecanoate (n-C14:0) -> 7 Acetyl-CoA + AMP + 6 Flavin adenine dinucleotide reduced + 6 H+ + 6 Nicotinamide adenine dinucleotide - reduced + Diphosphate in the cytosol. Fatty acid oxidation (tetradecanoate), encoded by COMOFD_01179 and COMOFD_02505.
- 3 H+ + Malonyl CoA + 2 Nicotinamide adenine dinucleotide phosphate - reduced + Tetradecanoate (n-C14:0) -> CO2 + Coenzyme A + H2O + Hexadecanoate (n-C16:0) + 2 Nicotinamide adenine dinucleotide phosphate in the cytosol. Fatty acid synthase  n C160 (EC 2.3.1.85), encoded by COMOFD_02032 or (COMOFD_03547 and COMOFD_06352).
- ATP + 8 Coenzyme A + 7 Flavin adenine dinucleotide oxidized + 7 H2O + Hexadecanoate (n-C16:0) + 7 Nicotinamide adenine dinucleotide -> 8 Acetyl-CoA + AMP + 7 Flavin adenine dinucleotide reduced + 7 H+ + 7 Nicotinamide adenine dinucleotide - reduced + Diphosphate in the cytosol. Fatty acid oxidation (n-C16:0), encoded by COMOFD_01179 and COMOFD_02505.
- 3 H+ + Hexadecanoate (n-C16:0) + Malonyl CoA + 2 Nicotinamide adenine dinucleotide phosphate - reduced -> CO2 + Coenzyme A + H2O + 2 Nicotinamide adenine dinucleotide phosphate + Octadecanoate (n-C18:0) in the cytosol. Fatty acid synthase  n C180 (EC 2.3.1.85), encoded by COMOFD_02032 or (COMOFD_03547 and COMOFD_06352).
- ATP + 9 Coenzyme A + 8 Flavin adenine dinucleotide oxidized + 8 H2O + 8 Nicotinamide adenine dinucleotide + Octadecanoate (n-C18:0) -> 9 Acetyl-CoA + AMP + 8 Flavin adenine dinucleotide reduced + 8 H+ + 8 Nicotinamide adenine dinucleotide - reduced + Diphosphate in the cytosol. Fatty acid oxidation (octadecanoate), encoded by COMOFD_01179 and COMOFD_02505.
- 4 H+ + Hexadecanoate (n-C16:0) + Malonyl CoA + 3 Nicotinamide adenine dinucleotide phosphate - reduced + O2 -> CO2 + Coenzyme A + 3 H2O + 3 Nicotinamide adenine dinucleotide phosphate + Octadecenoate (n-C18:1) in the cytosol. Fatty acid synthase  n C181, encoded by COMOFD_03547 and COMOFD_06352.
- ATP + 9 Coenzyme A + 7 Flavin adenine dinucleotide oxidized + 8 H2O + 8 Nicotinamide adenine dinucleotide + Octadecenoate (n-C18:1) -> 9 Acetyl-CoA + AMP + 7 Flavin adenine dinucleotide reduced + 8 H+ + 8 Nicotinamide adenine dinucleotide - reduced + Diphosphate in the cytosol. FAO10, encoded by COMOFD_01179 and COMOFD_02505.
- 4 H+ + Malonyl CoA + 3 Nicotinamide adenine dinucleotide phosphate - reduced + O2 + Tetradecanoate (n-C14:0) -> CO2 + Coenzyme A + 3 H2O + Hexadecenoate (n-C16:1) + 3 Nicotinamide adenine dinucleotide phosphate in the cytosol. Fatty acid synthase  n C161, encoded by COMOFD_03547 and COMOFD_06352.
- ATP + 8 Coenzyme A + 6 Flavin adenine dinucleotide oxidized + 7 H2O + Hexadecenoate (n-C16:1) + 7 Nicotinamide adenine dinucleotide -> 8 Acetyl-CoA + AMP + 6 Flavin adenine dinucleotide reduced + 7 H+ + 7 Nicotinamide adenine dinucleotide - reduced + Diphosphate in the cytosol. FAO11, encoded by COMOFD_01179 and COMOFD_02505.
- ATP + Coenzyme A + Dodecanoate (n-C12:0) -> AMP + Dodecanoyl-CoA (n-C12:0CoA) + Diphosphate in the cytosol. Long-Chain-Fatty-Acid Coenzyme A Ligase, encoded by COMOFD_04262 or COMOFD_04263.
- Flavin adenine dinucleotide oxidized + Octadecenoyl-CoA (n-C18:1CoA) <-> Flavin adenine dinucleotide reduced + Trans cis octadeca 2 9 dienoyl CoA in the cytosol. Acyl CoA dehydrogenase  acyl CoA dehydrogenase  oleicyl CoA   C181d9, encoded by COMOFD_04084.
- S 3 hydroxy 9Z octadecenyl CoA <-> H2O + Trans cis octadeca 2 9 dienoyl CoA in the cytosol. 3 hydroxyacyl CoA dehydratase  3 hydroxy  9Z  octadecenyl CoA, encoded by COMOFD_01315 or COMOFD_02709.
- 3 hydroxy 11Z octadecenyl CoA <-> H2O + Trans cis octadeca 2 11 dienoyl CoA in the cytosol. 3 hydroxyacyl CoA dehydratase  3 hydroxy  11Z  octadecenyl CoA, encoded by COMOFD_01315 or COMOFD_02709.
- Flavin adenine dinucleotide oxidized + Vaccenyl coenzyme A <-> Flavin adenine dinucleotide reduced + Trans cis octadeca 2 11 dienoyl CoA in the cytosol. Acyl CoA dehydrogenase  vaccenyl CoA, encoded by COMOFD_04084.
- S 3 hydroxy 9Z hexadecenyl CoA <-> H2O + (E)-hexadec-2-enoyl-CoA in the cytosol. 3 hydroxyacyl CoA dehydratase  3 hydroxy  9Z  hexadecenyl CoA, encoded by COMOFD_01315 or COMOFD_02709.
- Flavin adenine dinucleotide oxidized + Hexadecenoyl-CoA (n-C16:1CoA) <-> Flavin adenine dinucleotide reduced + (E)-hexadec-2-enoyl-CoA in the cytosol. Acyl CoA dehydrogenase  cis hexadec 9 enoyl CoA, encoded by COMOFD_04084.
- S 3 hydroxy 7Z tetradecenyl CoA <-> H2O + Trans cis tetradeca 2 7 dienoyl CoA in the cytosol. 3 hydroxyacyl CoA dehydratase  3 hydroxy  7Z  tetradecenyl CoA, encoded by COMOFD_01315 or COMOFD_02709.
- Flavin adenine dinucleotide oxidized + Tetradecenoyl-CoA (n-C14:1CoA) <-> Flavin adenine dinucleotide reduced + Trans cis tetradeca 2 7 dienoyl CoA in the cytosol. Acyl CoA dehydrogenase  cis tetradec 7 enoyl CoA, encoded by COMOFD_04084.
- S 3 hydroxy 5Z dodedecenyl CoA <-> Trans cis dodedeca 2 5 dienoyl CoA + H2O in the cytosol. 3 hydroxyacyl CoA dehydratase  3 hydroxy  5Z  dodedecenyl CoA, encoded by COMOFD_01315 or COMOFD_02709.
- Cis dodedec 5 enoyl CoA + Flavin adenine dinucleotide oxidized + H+ <-> Trans cis dodedeca 2 5 dienoyl CoA + Flavin adenine dinucleotide reduced in the cytosol. Acyl CoA dehydrogenase  cis dodedec 5 enoyl CoA  C121d5, encoded by COMOFD_04084.
- S 3 hydroxy 7Z hexadecenyl CoA <-> H2O + Trans cis hexadeca 2 7 dienoyl CoA in the cytosol. 3 hydroxyacyl CoA dehydratase  3 hydroxy  7Z  hexadecenyl CoA, encoded by COMOFD_01315 or COMOFD_02709.
- Flavin adenine dinucleotide oxidized + Cis hexadec 7 enoyl CoA <-> Flavin adenine dinucleotide reduced + Trans cis hexadeca 2 7 dienoyl CoA in the cytosol. Acyl CoA dehydrogenase  cis hexadec 7 enoyl CoA, encoded by COMOFD_04084.
- 3-hydroxy-(5Z)-dodecenoyl-CoA <-> H2O + Trans cis tetradeca 2 5 dienoyl CoA in the cytosol. 3 hydroxyacyl CoA dehydratase  3 hydroxy  5Z  tetradecenyl CoA, encoded by COMOFD_01315 or COMOFD_02709.
- Flavin adenine dinucleotide oxidized + Cis tetradec 5 enoyl CoATetradecenoyl CoA n C141d5CoA <-> Flavin adenine dinucleotide reduced + Trans cis tetradeca 2 5 dienoyl CoA in the cytosol. Acyl CoA dehydrogenase  cis tetradec 5 enoyl CoA, encoded by COMOFD_04084.
- S 3 hydroxy 6Z octadecenyl CoA <-> H2O + Trans cis octadeca 2 6 dienoyl CoA in the cytosol. 3 hydroxyacyl CoA dehydratase  3 hydroxy  6Z  octadecenyl CoA, encoded by COMOFD_01315 or COMOFD_02709.
- Flavin adenine dinucleotide oxidized + Petroselenic coenzyme A + 2 H+ <-> Flavin adenine dinucleotide reduced + Trans cis octadeca 2 6 dienoyl CoA in the cytosol. Acyl CoA dehydrogenase  petroselenyl CoA, encoded by COMOFD_04084.
- S 3 hydroxy 4Z hexadecenyl CoA <-> H2O + Trans cis hexadeca 2 4 dienoyl CoA in the cytosol. 3 hydroxyacyl CoA dehydratase  3 hydroxy  4Z  hexadecenyl CoA, encoded by COMOFD_01315 or COMOFD_02709.
- Flavin adenine dinucleotide oxidized + Cis hexadec 4 enoyl CoA + H+ <-> Flavin adenine dinucleotide reduced + Trans cis hexadeca 2 4 dienoyl CoA in the cytosol. Acyl CoA dehydrogenase  cis hexadec 4 enoyl CoA, encoded by COMOFD_04084.
- S 3 hydroxy 9Z 12Z octadecedienyl CoA <-> H2O + Trans cis cis octadeca 2 9 12 trienoyl CoA in the cytosol. 3 hydroxyacyl CoA dehydratase  3 hydroxy  9Z 12Z  octadec dienyl CoA, encoded by COMOFD_01315 or COMOFD_02709.
- Flavin adenine dinucleotide oxidized + Linoleic coenzyme A <-> Flavin adenine dinucleotide reduced + Trans cis cis octadeca 2 9 12 trienoyl CoA + 2 H+ in the cytosol. Acyl CoA dehydrogenase  linoleic coenzyme A, encoded by COMOFD_04084.
- 3-hydroxy-(7Z,10Z)-hexadecadienoyl-CoA <-> H2O + Trans cis cis hexadeca 2 7 10 trienoyl CoA in the cytosol. 3 hydroxyacyl CoA dehydratase  3 hydroxy  7Z 10Z  hexadec dienyl CoA, encoded by COMOFD_01315 or COMOFD_02709.
- Flavin adenine dinucleotide oxidized + Cis cis hexadec 7 10 dienoyl CoA <-> Flavin adenine dinucleotide reduced + Trans cis cis hexadeca 2 7 10 trienoyl CoA in the cytosol. Acyl CoA dehydrogenase  cis cis hexadec 7 10 dienoyl CoA, encoded by COMOFD_04084.
- S 3 hydroxy 5Z 8Z tetradecedienyl CoA <-> H2O + Trans cis cis tetradec 2 5 8 trienoyl CoA in the cytosol. 3 hydroxyacyl CoA dehydratase  3 hydroxy  5Z 8Z  tetradec dienyl CoA, encoded by COMOFD_01315 or COMOFD_02709.
- Flavin adenine dinucleotide oxidized + Cis cis tetradec 5 8 dienoyl CoA <-> Flavin adenine dinucleotide reduced + Trans cis cis tetradec 2 5 8 trienoyl CoA in the cytosol. Acyl CoA dehydrogenase  cis cis tetradec 5 8 dienoyl CoA, encoded by COMOFD_04084.
- S 3 hydroxy 6Z dodedecenyl CoA <-> Trans cis dodedec 2 6 dienoyl CoA + H2O in the cytosol. 3 hydroxyacyl CoA dehydratase  3 hydroxy  6Z  dodedecenyl CoA, encoded by COMOFD_01315 or COMOFD_02709.
- 3 Hydroxy 4Z decenoyl CoA <-> 2 trans 4 cis decadienoyl CoA + H2O in the cytosol. 3 hydroxyacyl CoA dehydratase  3 hydroxy  4Z  decenyl CoA, encoded by COMOFD_01315 or COMOFD_02709.
- 2 trans 4 cis decadienoyl CoA + H+ + Nicotinamide adenine dinucleotide phosphate - reduced -> Trans-Dec-2-enoyl-CoA + Nicotinamide adenine dinucleotide phosphate in the cytosol. 2 4 dienoyl CoA reductase, encoded by COMOFD_03450.
- 4 cis decenoyl CoA + Flavin adenine dinucleotide oxidized + 2 H+ <-> 2 trans 4 cis decadienoyl CoA + Flavin adenine dinucleotide reduced in the cytosol. Acyl CoA dehydrogenase  4 cis decenoyl CoA, encoded by COMOFD_04084.
- ATP + Coenzyme A + Tetradecenoate (n-C14:1) -> AMP + Diphosphate + Tetradecenoyl-CoA (n-C14:1CoA) in the cytosol. Fatty acid  CoA ligase  tetradecenoate (EC 6.2.1.3), encoded by COMOFD_04262 or COMOFD_04263.
- ATP [cytosol] + Coenzyme A [cytosol] + H+ [periplasm] + Vaccenic acid [periplasm] -> AMP [cytosol] + H+ [cytosol] + Diphosphate [cytosol] + Vaccenyl coenzyme A [cytosol]. Fatty acid CoA ligase  octadecenoate transport via vectoral Co A coupling, encoded by COMOFD_02713 or COMOFD_04262 or COMOFD_04263.
- H2O + Vaccenyl coenzyme A -> Coenzyme A + H+ + Vaccenic acid in the cytosol. Palmitoyl Coenzyme A Hydrolase, encoded by COMOFD_04771.
- ATP [cytosol] + Coenzyme A [cytosol] + H+ [periplasm] + Petroselaidic acid [periplasm] -> AMP [cytosol] + H+ [cytosol] + Diphosphate [cytosol] + Petroselenic coenzyme A [cytosol]. Fatty acid CoA ligase  petroselenic acid transport via vectoral Co A coupling, encoded by COMOFD_02713 or COMOFD_04262 or COMOFD_04263.
- ATP [cytosol] + Coenzyme A [cytosol] + H+ [periplasm] + Linoleic acid (all cis C18:2) n-6 [periplasm] -> AMP [cytosol] + H+ [cytosol] + Linoleic coenzyme A [cytosol] + Diphosphate [cytosol]. Fatty acid CoA ligase  linoleic acid transport via vectoral Co A coupling, encoded by COMOFD_02713 or COMOFD_04262 or COMOFD_04263.
- H2O + Linoleic coenzyme A -> Coenzyme A + H+ + Linoleic acid (all cis C18:2) n-6 in the cytosol. Linoleoyl-CoA hydrolase (18:2(9Z,12Z)) (EC 3.1.2.2), encoded by COMOFD_04771.
- ATP + Coenzyme A + Hexanoate (n-C6:0) -> AMP + Hexanoyl-CoA (n-C6:0CoA) + Diphosphate in the cytosol. Fatty acid  CoA ligase  hexanoate, encoded by COMOFD_04262 or COMOFD_04263.
- ATP [cytosol] + Coenzyme A [cytosol] + H+ [periplasm] + Heptanoate [periplasm] -> AMP [cytosol] + H+ [cytosol] + Heptanoyl-COA [cytosol] + Diphosphate [cytosol]. Fatty acid  CoA ligase  heptanoate transport via vectoral Co A coupling, encoded by COMOFD_02713 or COMOFD_04262 or COMOFD_04263.
- Flavin adenine dinucleotide oxidized + Heptanoyl-COA + 2 H+ <-> Flavin adenine dinucleotide reduced + Hep 2 enoyl CoA in the cytosol. Acyl CoA dehydrogenase  heptanoyl CoA, encoded by COMOFD_04084.
- H2O + Hep 2 enoyl CoA <-> 3 Hydroxyheptanoyl CoA in the cytosol. 3 hydroxyacyl CoA dehydratase  3 hydroxyheptanoyl CoA, encoded by COMOFD_01315 or COMOFD_02709.
- 3 Hydroxyheptanoyl CoA + Nicotinamide adenine dinucleotide -> 3 oxoheptanoyl CoA + H+ + Nicotinamide adenine dinucleotide - reduced in the cytosol. 3 hydroxyacyl CoA dehydrogenase   3 oxoheptaryl CoA, encoded by COMOFD_01315 or COMOFD_02712.
- 3 oxoheptanoyl CoA + Coenzyme A -> Acetyl-CoA + Pentanoyl-CoA in the cytosol. Acetyl CoA C acyltransferase  3 oxoheptaryl CoA, encoded by COMOFD_01316 or COMOFD_02711.
- H2O + Pentanoyl-CoA -> Coenzyme A + H+ + Pentanoate in the cytosol. Fatty acid CoA thioesterase  pentanoate, encoded by COMOFD_04771.
- ATP + Coenzyme A + Pentanoate -> AMP + Diphosphate + Pentanoyl-CoA in the cytosol. Fatty acid  CoA ligase  pentanoate, encoded by COMOFD_04262 or COMOFD_04263.
- H2O + Heptanoyl-COA -> Coenzyme A + H+ + Heptanoate in the cytosol. Fatty acid CoA thioesterase  heptanoate, encoded by COMOFD_04771.
- ATP + Coenzyme A + Heptanoate -> AMP + Heptanoyl-COA + Diphosphate in the cytosol. Acyl-CoA synthetase (7:0), encoded by COMOFD_04262 or COMOFD_04263.
- ATP [cytosol] + Coenzyme A [cytosol] + H+ [periplasm] + Nonanoate [periplasm] -> AMP [cytosol] + H+ [cytosol] + Nonanoyl CoA [cytosol] + Diphosphate [cytosol]. Fatty acid  CoA ligase  nonanoic acid transport via vectoral Co A coupling, encoded by COMOFD_02713 or COMOFD_04262 or COMOFD_04263.
- Flavin adenine dinucleotide oxidized + Nonanoyl CoA <-> Flavin adenine dinucleotide reduced + Nona 2 enoyl CoA + 2 H+ in the cytosol. Acyl CoA dehydrogenase  nonanoyl CoA, encoded by COMOFD_04084.
- H2O + Nona 2 enoyl CoA <-> 3 Hydroxynonanoyl CoA in the cytosol. 3 hydroxyacyl CoA dehydratase  3 hydroxynonanoyl CoA, encoded by COMOFD_01315 or COMOFD_02709.
- 3 Hydroxynonanoyl CoA + Nicotinamide adenine dinucleotide -> 3 Oxononanoyl CoA + H+ + Nicotinamide adenine dinucleotide - reduced in the cytosol. 3 hydroxyacyl CoA dehydrogenase  3 oxononaryl CoA, encoded by COMOFD_01315 or COMOFD_02712.
- 3 Oxononanoyl CoA + Coenzyme A -> Acetyl-CoA + Heptanoyl-COA in the cytosol. Acetyl CoA C acyltransferase  3 oxononaryl CoA, encoded by COMOFD_01316 or COMOFD_02711.
- H2O + Nonanoyl CoA -> Coenzyme A + H+ + Nonanoate in the cytosol. Fatty acid CoA thioesterase  nonanoate, encoded by COMOFD_04771.
- ATP + Coenzyme A + Nonanoate -> AMP + Nonanoyl CoA + Diphosphate in the cytosol. Fatty acid  CoA ligase  nonanoic acid, encoded by COMOFD_04262 or COMOFD_04263.
- ATP [cytosol] + Coenzyme A [cytosol] + H+ [periplasm] + 10 Phenyldecanoic acid [periplasm] -> AMP [cytosol] + H+ [cytosol] + Phenyl Decanoyl CoA Phe C100CoA [cytosol] + Diphosphate [cytosol]. Fatty acid  CoA ligase  Phenyl decanoate transport via vectoral Co A coupling, encoded by COMOFD_02713 or COMOFD_04262 or COMOFD_04263.
- Flavin adenine dinucleotide oxidized + Phenyl Decanoyl CoA Phe C100CoA + 2 H+ <-> Flavin adenine dinucleotide reduced + Phenyl deca 2 enoyl CoA in the cytosol. Acyl CoA dehydrogenase  Phenyldecanoyl CoA, encoded by COMOFD_04084 or COMOFD_05031.
- H2O + Phenyl deca 2 enoyl CoA <-> 3 Hydroxyphenyldecanoyl CoA in the cytosol. 3 hydroxyacyl CoA dehydratase  3 hydroxyphenyldecanoyl CoA, encoded by COMOFD_01315 or COMOFD_02709.
- 3 Hydroxyphenyldecanoyl CoA + Nicotinamide adenine dinucleotide -> 3 Oxophenyldecanoyl CoA + H+ + Nicotinamide adenine dinucleotide - reduced in the cytosol. 3 hydroxyacyl CoA dehydrogenase  3 oxophenydecanoyl CoA, encoded by COMOFD_01315.
- 3 Oxophenyldecanoyl CoA + Coenzyme A -> Acetyl-CoA + Phenyl Octanoyl CoA Phe C80CoA in the cytosol. Acetyl CoA C acyltransferase  3 oxophenyldecanoyl CoA, encoded by COMOFD_01316.
- Flavin adenine dinucleotide oxidized + Phenyl Octanoyl CoA Phe C80CoA + 2 H+ <-> Flavin adenine dinucleotide reduced + Phenyl octa 2 enoyl CoA in the cytosol. Acyl CoA dehydrogenase  Phenyloctanoyl CoA, encoded by COMOFD_04084 or COMOFD_05031.
- H2O + Phenyl octa 2 enoyl CoA <-> 3 Hydroxyphenyloctanoyl CoA in the cytosol. 3 hydroxyacyl CoA dehydratase  3 hydroxyphenyloctanoyl CoA, encoded by COMOFD_01315 or COMOFD_02709.
- 3 Hydroxyphenyloctanoyl CoA + Nicotinamide adenine dinucleotide -> 3 Oxophenyloctanoyl CoA + H+ + Nicotinamide adenine dinucleotide - reduced in the cytosol. 3 hydroxyacyl CoA dehydrogenase  3 oxophenyoctanoyl CoA, encoded by COMOFD_01315.
- 3 Oxophenyloctanoyl CoA + Coenzyme A -> Acetyl-CoA + Phenyl Hexanoyl CoA Phe C160CoA in the cytosol. Acetyl CoA C acyltransferase  3 oxophenyloctanoyl CoA, encoded by COMOFD_01316.
- Flavin adenine dinucleotide oxidized + Phenyl Hexanoyl CoA Phe C160CoA + 2 H+ <-> Flavin adenine dinucleotide reduced + Phenyl hexa 2 enoyl CoA in the cytosol. Acyl CoA dehydrogenase  Phenylhexanoyl CoA, encoded by COMOFD_04084 or COMOFD_05031.
- H2O + Phenyl hexa 2 enoyl CoA <-> 3 Hydroxyphenylhexanoyl CoA in the cytosol. 3 hydroxyacyl CoA dehydratase  3 hydroxyphenylhexanoyl CoA, encoded by COMOFD_01315 or COMOFD_02709.
- 3 Hydroxyphenylhexanoyl CoA + Nicotinamide adenine dinucleotide -> 3 Oxophenylhexanoyl CoA + H+ + Nicotinamide adenine dinucleotide - reduced in the cytosol. 3 hydroxyacyl CoA dehydrogenase  3 oxophenyhexanoyl CoA, encoded by COMOFD_01315.
- 3 Oxophenylhexanoyl CoA + Coenzyme A -> Acetyl-CoA + 4 Phenyl butyryl CoA Phe C4CoA in the cytosol. Acetyl CoA C acyltransferase  3 oxophenylhexanoyl CoA, encoded by COMOFD_01316.
- Flavin adenine dinucleotide oxidized + 4 Phenyl butyryl CoA Phe C4CoA + 2 H+ <-> Flavin adenine dinucleotide reduced + 4 Phenyl but 2 enoyl CoA in the cytosol. Acyl CoA dehydrogenase  Phenylbutyryl CoA, encoded by COMOFD_04084 or COMOFD_05031.
- H2O + 4 Phenyl but 2 enoyl CoA <-> 3 Hydroxyphenylbutanoyl CoA in the cytosol. 3 hydroxyacyl CoA dehydratase  3 hydroxyphenylbutyryl CoA, encoded by COMOFD_01315 or COMOFD_02709.
- 3 Hydroxyphenylbutanoyl CoA + Nicotinamide adenine dinucleotide -> 3 Oxophenylbutanoyl CoA + H+ + Nicotinamide adenine dinucleotide - reduced in the cytosol. 3 hydroxyacyl CoA dehydrogenase  3 oxophenybutyryl CoA, encoded by COMOFD_01315.
- 3 Oxophenylbutanoyl CoA + Coenzyme A -> Acetyl-CoA + Phenylacetyl-CoA in the cytosol. Acetyl CoA C acyltransferase  3 oxophenylbutyryl CoA, encoded by COMOFD_01316.
- ATP [cytosol] + Coenzyme A [cytosol] + H+ [periplasm] + 5 phenylvaleric acid [periplasm] -> AMP [cytosol] + H+ [cytosol] + Diphosphate [cytosol] + Phenyl Pentanoyl CoA Phe C50CoA [cytosol]. Fatty acid  CoA ligase  Phenyl pentanoate transport via vectoral Co A coupling, encoded by COMOFD_02713 or COMOFD_04262 or COMOFD_04263.
- Flavin adenine dinucleotide oxidized + Phenyl Pentanoyl CoA Phe C50CoA + 2 H+ <-> Flavin adenine dinucleotide reduced + Phenyl pent 2 enoyl CoA in the cytosol. Acyl CoA dehydrogenase  Phenylpentanoyl CoA, encoded by COMOFD_04084 or COMOFD_05031.
- H2O + Phenyl pent 2 enoyl CoA <-> 3 Hydroxyphenylpentanoyl CoA in the cytosol. 3 hydroxyacyl CoA dehydratase  3 hydroxyphenylpentanoyl CoA, encoded by COMOFD_01315 or COMOFD_02709.
- 3 Hydroxyphenylpentanoyl CoA + Nicotinamide adenine dinucleotide -> 3 Oxophenylpentanoyl CoA + H+ + Nicotinamide adenine dinucleotide - reduced in the cytosol. 3 hydroxyacyl CoA dehydrogenase  3 oxophenypentanoyl CoA, encoded by COMOFD_01315.
- 3 Oxophenylpentanoyl CoA + Coenzyme A -> Acetyl-CoA + 3 Phenyl propionyl CoA Phe C30 CoA in the cytosol. Acetyl CoA C acyltransferase  3 oxophenylpentaoyl CoA, encoded by COMOFD_01316.
- Flavin adenine dinucleotide oxidized + 3 Phenyl propionyl CoA Phe C30 CoA + 2 H+ <-> Cinnamoyl CoA + Flavin adenine dinucleotide reduced in the cytosol. Acyl CoA dehydrogenase  Phenylpropionyl CoA, encoded by COMOFD_04084 or COMOFD_05031.
- Cinnamoyl CoA + H2O -> Trans-Cinnamate + Coenzyme A + H+ in the cytosol. Cinnamoyl CoA Hydrolase, no gene assigned.
- ATP [cytosol] + Coenzyme A [cytosol] + H+ [periplasm] + 6 Phenylhexanoic acid [periplasm] -> AMP [cytosol] + H+ [cytosol] + Phenyl Hexanoyl CoA Phe C160CoA [cytosol] + Diphosphate [cytosol]. Fatty acid  CoA ligase  Phenyl hexanoate transport via vectoral Co A coupling, encoded by COMOFD_02713 or COMOFD_04262 or COMOFD_04263.
- ATP [cytosol] + Coenzyme A [cytosol] + H+ [periplasm] + 7 Phenylheptanoic acid [periplasm] -> AMP [cytosol] + H+ [cytosol] + Phenyl Heptanoyl CoA Phe C70CoA [cytosol] + Diphosphate [cytosol]. Fatty acid  CoA ligase  Phenyl heptanoate transport via vectoral Co A coupling, encoded by COMOFD_02713 or COMOFD_04262 or COMOFD_04263.
- Flavin adenine dinucleotide oxidized + Phenyl Heptanoyl CoA Phe C70CoA + 2 H+ <-> Flavin adenine dinucleotide reduced + Phenyl hepta 2 enoyl CoA in the cytosol. Acyl CoA dehydrogenase  Phenylheptanoyl CoA, encoded by COMOFD_04084 or COMOFD_05031.
- H2O + Phenyl hepta 2 enoyl CoA <-> 3 Hydroxyphenylheptanoyl CoA in the cytosol. 3 hydroxyacyl CoA dehydratase  3 hydroxyphenylheptanoyl CoA, encoded by COMOFD_01315 or COMOFD_02709.
- 3 Hydroxyphenylheptanoyl CoA + Nicotinamide adenine dinucleotide -> 3 Oxophenylheptanoyl CoA + H+ + Nicotinamide adenine dinucleotide - reduced in the cytosol. 3 hydroxyacyl CoA dehydrogenase  3 oxophenyheptanoyl CoA, encoded by COMOFD_01315.
- 3 Oxophenylheptanoyl CoA + Coenzyme A -> Acetyl-CoA + Phenyl Pentanoyl CoA Phe C50CoA in the cytosol. Acetyl CoA C acyltransferase  3 oxophenylheptanoyl CoA, encoded by COMOFD_01316.
- ATP [cytosol] + Coenzyme A [cytosol] + H+ [periplasm] + 8 Phenyloctanoic acid [periplasm] -> AMP [cytosol] + H+ [cytosol] + Phenyl Octanoyl CoA Phe C80CoA [cytosol] + Diphosphate [cytosol]. Fatty acid  CoA ligase  Phenyl octanoate transport via vectoral Co A coupling, encoded by COMOFD_02713 or COMOFD_04262 or COMOFD_04263.
- ATP [cytosol] + Coenzyme A [cytosol] + H+ [periplasm] + 9 Phenylnonanoic acid [periplasm] -> AMP [cytosol] + H+ [cytosol] + Phenyl nonanoyl CoA Phe C90CoA [cytosol] + Diphosphate [cytosol]. Fatty acid  CoA ligase  Phenyl nonanoate transport via vectoral Co A coupling, encoded by COMOFD_02713 or COMOFD_04262 or COMOFD_04263.
- Flavin adenine dinucleotide oxidized + Phenyl nonanoyl CoA Phe C90CoA + 2 H+ <-> Flavin adenine dinucleotide reduced + Phenyl nona 2 enoyl CoA in the cytosol. Acyl CoA dehydrogenase  Phenylnonanoyl CoA, encoded by COMOFD_04084 or COMOFD_05031.
- H2O + Phenyl nona 2 enoyl CoA <-> 3 Hydroxyphenylnonanoyl CoA in the cytosol. 3 hydroxyacyl CoA dehydratase  3 hydroxyphenylnonanoyl CoA, encoded by COMOFD_01315 or COMOFD_02709.
- 3 Hydroxyphenylnonanoyl CoA + Nicotinamide adenine dinucleotide -> 3 Oxophenylnonanoyl CoA + H+ + Nicotinamide adenine dinucleotide - reduced in the cytosol. 3 hydroxyacyl CoA dehydrogenase  3 oxophenynonanoyl CoA, encoded by COMOFD_01315.
- 3 Oxophenylnonanoyl CoA + Coenzyme A -> Acetyl-CoA + Phenyl Heptanoyl CoA Phe C70CoA in the cytosol. Acetyl CoA C acyltransferase  3 oxophenylnonanoyl CoA, encoded by COMOFD_01316.
- 6 acetylthiohexanoic acid [periplasm] + ATP [cytosol] + Coenzyme A [cytosol] + H+ [periplasm] -> 6 Acetylthiohexanoyl CoA [cytosol] + AMP [cytosol] + H+ [cytosol] + Diphosphate [cytosol]. Fatty acid  CoA ligase  6 acetylthiohexanoate transport via vectoral Co A coupling, encoded by COMOFD_02713 or COMOFD_04262 or COMOFD_04263.
- 6 Acetylthiohexanoyl CoA + Flavin adenine dinucleotide oxidized + 2 H+ <-> 6 acetylthiohex 2 enoyl CoA + Flavin adenine dinucleotide reduced in the cytosol. Acyl CoA dehydrogenase  6 acetylthiohexanoyl CoA, encoded by COMOFD_04084.
- 6 acetylthiohex 2 enoyl CoA + H2O <-> 3 Hydroxy 6 acetylthiohexanoyl CoA in the cytosol. 3 hydroxyacyl CoA dehydratase  3 hydroxy 6 acetylthiohexanoyl CoA, encoded by COMOFD_01315 or COMOFD_02709.
- 3 Hydroxy 6 acetylthiohexanoyl CoA + Nicotinamide adenine dinucleotide -> 3 Oxo 6 acetylthiohexanoyl CoA + H+ + Nicotinamide adenine dinucleotide - reduced in the cytosol. 3 hydroxyacyl CoA dehydrogenase  3 oxo 6acetylthiohexanoyl CoA, encoded by COMOFD_01315 or COMOFD_02712.
- 3 Oxo 6 acetylthiohexanoyl CoA + Coenzyme A -> 4 Acetylthiobutanoyl CoA + Acetyl-CoA in the cytosol. Acetyl CoA C acyltransferase  3 oxo 6 acetylthiohexanoyl CoA, encoded by COMOFD_01316 or COMOFD_02711.
- 4 Acetylthiobutanoyl CoA + Flavin adenine dinucleotide oxidized + 2 H+ <-> 4 acetylthiobut 2 enoyl CoA + Flavin adenine dinucleotide reduced in the cytosol. Acyl CoA dehydrogenase  4 acetylthiobutanoyl CoA, encoded by COMOFD_04084.
- 4 acetylthiobut 2 enoyl CoA + H2O <-> 3 Hydroxy 4 acetylthiobutanyl CoA in the cytosol. 3 hydroxyacyl CoA dehydratase  3 hydroxy 4 acetylthiobutanoyl CoA, encoded by COMOFD_01315 or COMOFD_02709.
- 3 hydroxy 11Z octadecenyl CoA + Nicotinamide adenine dinucleotide -> 3 oxo 11Z octadecenyl CoA + H+ + Nicotinamide adenine dinucleotide - reduced in the cytosol. 3 hydroxyacyl CoA dehydrogenase  3 oxo  11Z  octadecenyl CoA, encoded by COMOFD_01315 or COMOFD_02712.
- 3 oxo 11Z octadecenyl CoA + Coenzyme A -> Acetyl-CoA + Hexadecenoyl-CoA (n-C16:1CoA) in the cytosol. Acetyl CoA C acyltransferase  cis hexadec 9 enoyl CoA, encoded by COMOFD_01316 or COMOFD_02711.
- S 3 hydroxy 9Z hexadecenyl CoA + Nicotinamide adenine dinucleotide -> 3 oxo 9Z hexadecenyl CoA + H+ + Nicotinamide adenine dinucleotide - reduced in the cytosol. 3 hydroxyacyl CoA dehydrogenase  3 oxo  9Z  hexadecenyl CoA, encoded by COMOFD_01315 or COMOFD_02712.
- 3 oxo 9Z hexadecenyl CoA + Coenzyme A -> Acetyl-CoA + Tetradecenoyl-CoA (n-C14:1CoA) in the cytosol. Acetyl CoA C acyltransferase  cis tetradec 7 enoyl CoA, encoded by COMOFD_01316 or COMOFD_02711.
- S 3 hydroxy 7Z tetradecenyl CoA + Nicotinamide adenine dinucleotide -> 3 oxo 7Z tetradecenyl CoA + H+ + Nicotinamide adenine dinucleotide - reduced in the cytosol. 3 hydroxyacyl CoA dehydrogenase  3 oxo  7Z  tetradecenyl CoA, encoded by COMOFD_01315 or COMOFD_02712.
- 3 oxo 7Z tetradecenyl CoA + Coenzyme A -> Acetyl-CoA + Cis dodedec 5 enoyl CoA in the cytosol. Acetyl CoA C acyltransferase  cis dodedec 5 enoyl CoA  C121d5, encoded by COMOFD_01316 or COMOFD_02711.
- S 3 hydroxy 5Z dodedecenyl CoA + Nicotinamide adenine dinucleotide -> 3 oxo 5Z dodedecenyl CoA + H+ + Nicotinamide adenine dinucleotide - reduced in the cytosol. 3 hydroxyacyl CoA dehydrogenase  3 oxo  5Z  dodedecenyl CoA, encoded by COMOFD_01315 or COMOFD_02712.
- 3 oxo 5Z dodedecenyl CoA + Coenzyme A -> Acetyl-CoA + 1-decanoyl-CoA in the cytosol. Acetyl CoA C acyltransferase  cis dec 3 enoyl CoA  C101d3, encoded by COMOFD_01316 or COMOFD_02711.
- 1-decanoyl-CoA -> Trans-Dec-2-enoyl-CoA + H+ in the cytosol. Decenyl coa cis trans isomerization  cis dec 3 enoyl CoA, encoded by COMOFD_01315.
- S 3 hydroxy 9Z octadecenyl CoA + Nicotinamide adenine dinucleotide -> 3 oxo 9Z octadecenyl CoA + H+ + Nicotinamide adenine dinucleotide - reduced in the cytosol. 3 hydroxyacyl CoA dehydrogenase  3 oxo  9Z  octadecenyl CoA, encoded by COMOFD_01315 or COMOFD_02712.
- 3 oxo 9Z octadecenyl CoA + Coenzyme A -> Acetyl-CoA + Cis hexadec 7 enoyl CoA in the cytosol. Acetyl CoA C acyltransferase  cis hexadec 7 enoyl CoA, encoded by COMOFD_01316 or COMOFD_02711.
- S 3 hydroxy 7Z hexadecenyl CoA + Nicotinamide adenine dinucleotide -> 3 oxo 7Z hexadecenyl CoA + H+ + Nicotinamide adenine dinucleotide - reduced in the cytosol. 3 hydroxyacyl CoA dehydrogenase  3 oxo  7Z  hexadecenyl CoA, encoded by COMOFD_01315 or COMOFD_02712.
- 3 oxo 7Z hexadecenyl CoA + Coenzyme A -> Acetyl-CoA + Cis tetradec 5 enoyl CoATetradecenoyl CoA n C141d5CoA in the cytosol. Acetyl CoA C acyltransferase  cis tetradec 5 enoyl CoA, encoded by COMOFD_01316 or COMOFD_02711.
- 3-hydroxy-(5Z)-dodecenoyl-CoA + Nicotinamide adenine dinucleotide -> 3 oxo 5Z tetradecenyl CoA + H+ + Nicotinamide adenine dinucleotide - reduced in the cytosol. 3 hydroxyacyl CoA dehydrogenase  3 oxo  5Z  tetradecenyl CoA, encoded by COMOFD_01315 or COMOFD_02712.
- 3 oxo 5Z tetradecenyl CoA + Coenzyme A -> Acetyl-CoA + Cis dodedec 3 enoyl CoAdodedecenoyl CoA n C121d3CoA in the cytosol. Acetyl CoA C acyltransferase  cis dodedec 3 enoyl CoA  C121d3, encoded by COMOFD_01316 or COMOFD_02711.
- Cis dodedec 3 enoyl CoAdodedecenoyl CoA n C121d3CoA -> Trans-Dodec-2-enoyl-CoA in the cytosol. Dodecenyl coa cis trans isomerization  cis dodec 3 enoyl CoA, encoded by COMOFD_01315.
- S 3 hydroxy 6Z octadecenyl CoA + Nicotinamide adenine dinucleotide -> 3 oxo 6Z octadecenyl CoA + H+ + Nicotinamide adenine dinucleotide - reduced in the cytosol. 3 hydroxyacyl CoA dehydrogenase  3 oxo  6Z  octadecenyl CoA, encoded by COMOFD_01315 or COMOFD_02712.
- 3 oxo 6Z octadecenyl CoA + Coenzyme A -> Acetyl-CoA + Cis hexadec 4 enoyl CoA in the cytosol. Acetyl CoA C acyltransferase  cis hexadec 4 enoyl CoA, encoded by COMOFD_01316 or COMOFD_02711.
- S 3 hydroxy 4Z hexadecenyl CoA + Nicotinamide adenine dinucleotide -> 3 oxo 4Z hexadecenyl CoA + H+ + Nicotinamide adenine dinucleotide - reduced in the cytosol. 3 hydroxyacyl CoA dehydrogenase  3 oxo  4Z  hexadecenyl CoA, encoded by COMOFD_01315 or COMOFD_02712.
- 3 oxo 4Z hexadecenyl CoA + Coenzyme A -> Acetyl-CoA + Cis tetradec 2 enoyl CoATetradecenoyl CoA n C141 2Z CoA in the cytosol. Acetyl CoA C acyltransferase  cis tetradec 2 enoyl CoA, encoded by COMOFD_01316 or COMOFD_02711.
- Cis tetradec 2 enoyl CoATetradecenoyl CoA n C141 2Z CoA <-> Trans-Tetradec-2-enoyl-CoA in the cytosol. Cis trans enoyl CoA isomerase  cis tetradec 2 enoyl CoA, no gene assigned.
- S 3 hydroxy 9Z 12Z octadecedienyl CoA + Nicotinamide adenine dinucleotide -> 3 oxo 9Z 12Z octadec dienyl CoA + H+ + Nicotinamide adenine dinucleotide - reduced in the cytosol. 3 hydroxyacyl CoA dehydrogenase  3 oxo  9Z 12Z  octadec dienyl CoA, encoded by COMOFD_01315 or COMOFD_02712.
- 3 oxo 9Z 12Z octadec dienyl CoA + Coenzyme A -> Acetyl-CoA + Cis cis hexadec 7 10 dienoyl CoA in the cytosol. Acetyl CoA C acyltransferase  cis cis hexadec 7 10 dienoyl CoA, encoded by COMOFD_01316 or COMOFD_02711.
- 3-hydroxy-(7Z,10Z)-hexadecadienoyl-CoA + Nicotinamide adenine dinucleotide -> 3-oxo-(7Z,10Z)-hexadecadienoyl-CoA + H+ + Nicotinamide adenine dinucleotide - reduced in the cytosol. 3 hydroxyacyl CoA dehydrogenase  3 oxo  7Z 10Z  hexadec dienyl CoA, encoded by COMOFD_01315 or COMOFD_02712.
- 3-oxo-(7Z,10Z)-hexadecadienoyl-CoA + Coenzyme A -> Acetyl-CoA + Cis cis tetradec 5 8 dienoyl CoA in the cytosol. Acetyl CoA C acyltransferase  cis cis tetradec 5 8 dienoyl CoA, encoded by COMOFD_01316 or COMOFD_02711.
- S 3 hydroxy 5Z 8Z tetradecedienyl CoA + Nicotinamide adenine dinucleotide -> 3 oxo 5Z 8Z tetradec dienyl CoA + H+ + Nicotinamide adenine dinucleotide - reduced in the cytosol. 3 hydroxyacyl CoA dehydrogenase  3 oxo  5Z 8Z  tetradec dienyl CoA, encoded by COMOFD_01315 or COMOFD_02712.
- 3 oxo 5Z 8Z tetradec dienyl CoA + Coenzyme A -> Acetyl-CoA + Cis cis dodedec 3 6 dienoyl CoA in the cytosol. Acetyl CoA C acyltransferase  cis cis dodedec 3 6 dienoyl CoA, encoded by COMOFD_01316 or COMOFD_02711.
- Cis cis dodedec 3 6 dienoyl CoA -> Trans cis dodedec 2 6 dienoyl CoA in the cytosol. Cis trans isomerization  cis trans isomerization  3Z 6Z dodec dienoyl CoA, encoded by COMOFD_01315.
- S 3 hydroxy 6Z dodedecenyl CoA + Nicotinamide adenine dinucleotide -> 3 oxo 6Z dodedecenyl CoA + H+ + Nicotinamide adenine dinucleotide - reduced in the cytosol. 3 hydroxyacyl CoA dehydrogenase  3 oxo  6Z  dodedecenyl CoA, encoded by COMOFD_01315 or COMOFD_02712.
- 3 oxo 6Z dodedecenyl CoA + Coenzyme A -> Acetyl-CoA + 4 cis decenoyl CoA in the cytosol. Acetyl CoA C acyltransferase  4 cis decenoyl CoA, encoded by COMOFD_01316 or COMOFD_02711.
- 3 Hydroxy 4Z decenoyl CoA + Nicotinamide adenine dinucleotide -> 3 oxo 4Z decenoyl CoA + H+ + Nicotinamide adenine dinucleotide - reduced in the cytosol. 3 hydroxyacyl CoA dehydrogenase  3 oxo  4Z  decenyl CoA, encoded by COMOFD_01315 or COMOFD_02712.
- H+ + Malonyl CoA -> Acetyl-CoA + CO2 in the cytosol. Malonyl-CoA Decarboxylase cytoplasmic (EC 4.1.1.9), encoded by COMOFD_01869.
- H2O + Triacylglycerol hexadecanoate -> 1,2-Diacyl-sn-glycerol (dihexadecanoyl, n-C16:0) + H+ + Hexadecanoate (n-C16:0) in the extracellular space. Triacylglycerol lipase  extracellular hexadecanoate, encoded by COMOFD_06267.
- 1,2-Diacyl-sn-glycerol (dihexadecanoyl, n-C16:0) + H2O -> 1 Acyl sn glycerol hexadecanoate + H+ + Hexadecanoate (n-C16:0) in the extracellular space. Diacyl sn glycerol lipase  extracellular hexadecanoate, encoded by COMOFD_06267.
- 1 Acyl sn glycerol hexadecanoate + H2O -> Glycerol + H+ + Hexadecanoate (n-C16:0) in the extracellular space. Acylglycerol lipase  extracellular hexadecanoate, encoded by COMOFD_06267.
- H2O + Triacylglycerol octadecanoate -> 1,2-Diacyl-sn-glycerol (dioctadecanoyl, n-C18:0) + H+ + Octadecanoate (n-C18:0) in the extracellular space. Triacylglycerol lipase  extracellular octadecanoate, encoded by COMOFD_06267.
- 1,2-Diacyl-sn-glycerol (dioctadecanoyl, n-C18:0) + H2O -> 1 Acyl sn glycerol octadecanoate + H+ + Octadecanoate (n-C18:0) in the extracellular space. Diacyl sn glycerol lipase  extracellular octadecanoate, encoded by COMOFD_06267.
- 1 Acyl sn glycerol octadecanoate + H2O -> Glycerol + H+ + Octadecanoate (n-C18:0) in the extracellular space. Acylglycerol lipase  extracellular octadecanoate, encoded by COMOFD_06267.
- H2O + Triacylglycerol nC181d9 -> 1 2 Diacyl sn glycerol nC181d9 + H+ + Octadecenoate (n-C18:1) in the extracellular space. Triacylglycerol lipase  extracellular nC181d9, encoded by COMOFD_06267.
- 1 2 Diacyl sn glycerol nC181d9 + H2O -> 1 Acyl sn glycerol nC181d9 + H+ + Octadecenoate (n-C18:1) in the extracellular space. Diacyl sn glycerol lipase  extracellular nC181d9, encoded by COMOFD_06267.
- 1 Acyl sn glycerol nC181d9 + H2O -> Glycerol + H+ + Octadecenoate (n-C18:1) in the extracellular space. Acylglycerol lipase  extracellular nC181d9, encoded by COMOFD_06267.
- H2O + Triacylglycerol nC182d9d12 -> 1 2 Diacyl sn glycerol nC182d9d12 + H+ + Linoleic acid (all cis C18:2) n-6 in the extracellular space. Triacylglycerol lipase  extracellular nC181d9d12, encoded by COMOFD_06267.
- 1 2 Diacyl sn glycerol nC182d9d12 + H2O -> 1 Acyl sn glycerol nC182d9d12 + H+ + Linoleic acid (all cis C18:2) n-6 in the extracellular space. Diacyl sn glycerol lipase  extracellular nC181d9d12, encoded by COMOFD_06267.
- 1 Acyl sn glycerol nC182d9d12 + H2O -> Glycerol + H+ + Linoleic acid (all cis C18:2) n-6 in the extracellular space. Acylglycerol lipase  extracellular nC181d9d12, encoded by COMOFD_06267.

Genes: COMOFD_01315, COMOFD_03450, COMOFD_04084, COMOFD_05031, COMOFD_06267, COMOFD_02709, COMOFD_04771, COMOFD_04262, COMOFD_04263, COMOFD_02713, COMOFD_01179, COMOFD_02505, COMOFD_02032, COMOFD_03547, COMOFD_06352, COMOFD_02712, COMOFD_01316, COMOFD_02711, COMOFD_01869